Phenylalanine metabolism in Alkalilimnicola ehrlichei (strain MLHE-1)
Subsystem of Path2Models BMID000000140540, a genome-scale metabolic model of Alkalilimnicola ehrlichei (strain MLHE-1). It holds 20 reactions and 27 genes.
The model assigns no subsystems; reactions are grouped by the KEGG pathway of their KEGG reaction, so a group may be only a fragment of its pathway. Arrows are two-way because the pipeline did not curate directions.

- H2O + 2-Hydroxy-2,4-pentadienoate ⇌ 4-hydroxy-2-oxopentanoate in the intracellular. R02601 (EC 4.2.1.-, 4.2.1.80), encoded by Mlg_2460 or MetaCyc_GHAX_2512_MONOMER. KEGG R02601.
- pyruvate + acetaldehyde ⇌ 4-hydroxy-2-oxopentanoate in the intracellular. 4-hydroxy-2-oxopentanoate pyruvate-lyase (acetaldehyde-forming) (EC 4.1.3.39), encoded by Mlg_2462 or MetaCyc_GHAX_2514_MONOMER. KEGG R00750.
- 2-oxoglutarate + L-phenylalanine ⇌ keto-phenylpyruvate + L-glutamate in the intracellular. L-Phenylalanine:2-oxoglutarate aminotransferase (EC 2.6.1.1, 2.6.1.24, 2.6.1.42, 2.6.1.5, 2.6.1.57, 2.6.1.58, 2.6.1.60, 2.6.1.7, 2.6.1.9), encoded by Mlg_0927 or Mlg_2214 or Mlg_1087. KEGG R00694.
- 2-oxoglutarate + D-phenylalanine zwitterion ⇌ keto-phenylpyruvate + D-glutamate in the intracellular. D-Phenylalanine:2-oxoglutarate aminotransferase (EC 2.6.1.21), encoded by Mlg_0177. KEGG R01582.
- H2O + D-phenylalanine zwitterion + an oxidized electron acceptor ⇌ NH4(+) + keto-phenylpyruvate + AH2 in the intracellular. D-phenylalanine:acceptor oxidoreductase (deaminating) (EC 1.4.99.1), encoded by Mlg_0415. KEGG R01374.
- H2O + NAD(+) + L-phenylalanine ⇌ H(+) + NADH(2-) + NH4(+) + keto-phenylpyruvate in the intracellular. L-phenylalanine:NAD+ oxidoreductase (deaminating) (EC 1.4.1.20, 1.4.1.9), encoded by Mlg_0927 or Mlg_1087 or Mlg_2214. KEGG R00688.
- H(+) + NADH(2-) + acetyl-CoA(4-) ⇌ CoA + acetaldehyde + NAD(+) in the intracellular. acetaldehyde:NAD+ oxidoreductase (CoA-acetylating) (EC 1.2.1.10), encoded by Mlg_2461 or MetaCyc_GHAX_2413_MONOMER or MetaCyc_GHAX_2513_MONOMER. KEGG R00228.
- H(+) + NADH(2-) + 3-oxoadipyl-CoA(5-) ⇌ 3-hydroxyadipyl-CoA + NAD(+) in the intracellular. (S)-3-hydroxyacyl-CoA:NAD+ oxidoreductase (EC 1.1.1.157, 1.1.1.35), encoded by Mlg_2111 or MetaCyc_GHAX_2158_MONOMER or MetaCyc_GHAX_2173_MONOMER. KEGG R06941.
- H2O + 2,3-didehydroadipoyl-CoA ⇌ 3-hydroxyadipyl-CoA in the intracellular. (3S)-3-hydroxyacyl-CoA hydro-lyase (EC 4.2.1.17), encoded by Mlg_2111. KEGG R06942.
- H(+) + NADH(2-) + phenylacetaldehyde ⇌ 2-phenylethanol + NAD(+) in the intracellular. Phenylethylalcohol:NAD+ oxidoreductase (EC 1.1.1.1, 1.1.1.90), encoded by MetaCyc_GHAX_65_MONOMER or MetaCyc_GHAX_1450_MONOMER or MetaCyc_GHAX_2106_MONOMER or MetaCyc_GHAX_2184_MONOMER or MetaCyc_GHAX_2524_MONOMER or MetaCyc_GHAX_2659_MONOMER. KEGG R02611.
- H2O + dioxygen + L-phenylalanine ⇌ NH4(+) + keto-phenylpyruvate + hydrogen peroxide in the intracellular. L-Phenylalanine:oxygen oxidoreductase (deaminating) (EC 1.4.3.2), encoded by Mlg_0927 or Mlg_1087 or Mlg_2214. KEGG R00689.
- pyruvate + L-phenylalanine ⇌ keto-phenylpyruvate + L-alanine zwitterion in the intracellular. L-phenylalanine:pyruvate aminotransferase (EC 2.6.1.58), encoded by Mlg_0927 or Mlg_1087 or Mlg_2214. KEGG R00692.
- H(+) + S-adenosyl-L-homocysteine + feruloyl-CoA ⇌ S-adenosyl-L-methionine + caffeoyl-CoA in the intracellular. S-Adenosyl-L-methionine:caffeoyl-CoA 3-O-methyltransferase (EC 2.1.1.104), encoded by Mlg_0966 or MetaCyc_GHAX_995_MONOMER. KEGG R01942.
- CoA + 3-oxoadipyl-CoA(5-) ⇌ acetyl-CoA(4-) + succinyl-CoA(5-) in the intracellular. Succinyl-CoA:acetyl-CoA C-acyltransferase (EC 2.3.1.-, 2.3.1.16, 2.3.1.174), encoded by Mlg_2110 or Mlg_2125. KEGG R00829.
- H2O + oxepin-CoA ⇌ 3-oxo-5,6-dehydrosuberyl-CoA semialdehyde in the intracellular. 2-oxepin-2(3H)-ylideneacetyl-CoA hydrolyase (EC 3.7.1.16), no gene assigned. KEGG R09836.
- H2O + 3-oxo-5,6-dehydrosuberyl-CoA semialdehyde + NADP(+) ⇌ 2 H(+) + 3-oxo-5,6-dehydrosuberyl-CoA + NADPH in the intracellular. 3-oxo-5,6-dehydrosuberyl-CoA semialdehyde:NADP+ oxidoreductase (EC 1.17.1.7), no gene assigned. KEGG R09820.
- oxepin-CoA ⇌ 2-(1,2-epoxy-1,2-dihydrophenyl)acetyl-CoA in the intracellular. 2-(1,2-epoxy-1,2-dihydrophenyl)acetyl-CoA isomerase (EC 5.3.3.18), encoded by MetaCyc_GHAX_2158_MONOMER. KEGG R09837.
- H2O + 2-(1,2-epoxy-1,2-dihydrophenyl)acetyl-CoA + NADP(+) ⇌ H(+) + dioxygen + phenylacetyl-CoA(4-) + NADPH in the intracellular. phenylacetyl-CoA:oxygen oxidoreductase (1,2-epoxidizing) (EC 1.14.13.149), no gene assigned. KEGG R09838.
- dioxygen + L-phenylalanine ⇌ CO(2) + 2-phenylacetamide in the intracellular. L-Phenylalanine:oxygen 2-oxidoreductase (decarboxylating) (EC 1.11.1.21, 1.11.1.7), encoded by Mlg_1522. KEGG R00698.
- diphosphate(3-) + AMP + phenylacetyl-CoA(4-) ⇌ CoA + ATP + phenylacetate in the intracellular. Phenylacetate:CoA ligase (EC 6.2.1.-, 6.2.1.30), encoded by Mlg_0135. KEGG R02539.